Reactions with no subsystem in Azospirillum thiophilum (part 1 of 2)
Subsystem of KBase model GCF_001305595.1, a genome-scale metabolic model of Azospirillum thiophilum. It holds 242 reactions and 289 genes.

1. palmitoyl-lipoteichoic acid synthesis (n=24), linked, glucose substituted, EC 2.4.1.52
   24 UDP-glucose + Palmitoyllipoteichoic acid (n=24), linked, unsubstituted <-> 24 UDP + Palmitoyllipoteichoic acid (n=24), linked, glucose substituted  (cytosol)
   Genes: AL072_RS12530

2. FACOAL160(ISO), EC 6.2.1.3
   ATP + CoA + fa6 -> PPi + AMP + fa6coa  (cytosol)
   Genes: AL072_RS21625 and AL072_RS16350 and AL072_RS21610 and AL072_RS22335 and AL072_RS06230 and AL072_RS19485 and AL072_RS27650 and AL072_RS16285 and AL072_RS22320 and AL072_RS16270 and AL072_RS21890 and AL072_RS22310 and AL072_RS21295 and AL072_RS30445 and AL072_RS26780 and AL072_RS21935 and AL072_RS13405 and AL072_RS19625 and AL072_RS28225 and AL072_RS24265 and AL072_RS16990 and AL072_RS20700

3. isohexadecanoyl-1-acylglycerol-3-phosphate O-acyltransferase, EC 2.3.1.51
   fa6coa + 1-isohexadecanoyl-sn-glycerol 3-phosphate -> CoA + H+ + 1,2-diisohexadecanoyl-sn-glycerol 3-phosphate  (cytosol)
   Genes: AL072_RS04310

4. isohexadecanoyl-phosphatidate cytidylyltransferase, EC 2.7.7.41
   CTP + 1,2-diisohexadecanoyl-sn-glycerol 3-phosphate <-> PPi + H+ + CDP-1,2-diisohexadecanoylglycerol  (cytosol)
   Genes: AL072_RS12690

5. isohexadecanoyl-CDPdiacylglycerol-serine O-phosphatidyltransferase, EC 2.7.8.8
   L-Serine + CDP-1,2-diisohexadecanoylglycerol -> CMP + 2 H+ + Diisohexadecanoylphosphatidylserine  (cytosol)
   Genes: AL072_RS08385

6. isohexadecanoyl-phosphatidylserine decarboxylase, EC 4.1.1.65
   2 H+ + Diisohexadecanoylphosphatidylserine <-> CO2 + Diisohexadecanoylphosphatidylethanolamine  (cytosol)
   Genes: AL072_RS08380

7. isohexadecanoyl-CDPdiacylglycerol:sn-glycerol-3-phosphate 3-phosphatidyltransferase, EC 2.7.8.5
   Glycerol-3-phosphate + CDP-1,2-diisohexadecanoylglycerol <-> CMP + Diisohexadecanoylphosphatidylglycerophosphate  (cytosol)
   Genes: AL072_RS12415

8. isohexadecanoyl-glycerol-3-phosphate O-acyltransferase, EC 2.3.1.15
   Glycerol-3-phosphate + fa6coa -> CoA + 1-isohexadecanoyl-sn-glycerol 3-phosphate  (cytosol)
   Genes: AL072_RS12510 and AL072_RS09405

9. 14-methyl-pentadecanoyl-ACP:[acyl-carrier-protein] transferase, EC 2.3.1.0
   CoA + 2 H+ + 14-methyl-pentadecanoyl-ACP <-> fa6coa + ACP  (cytosol)
   Genes: AL072_RS22825 and AL072_RS11410

10. [Acyl-carrier-protein] acetyltransferase
   CoA + Myristoyl-ACP <-> Myristoyl-CoA + ACP  (cytosol)
   Genes: AL072_RS22825 and AL072_RS11410

11. myristoyl-glycerol-3-phosphate O-acyltransferase, EC 2.3.1.15
   Glycerol-3-phosphate + Myristoyl-CoA -> CoA + 1-tetradecanoyl-sn-glycerol 3-phosphate  (cytosol)
   Genes: AL072_RS12510 and AL072_RS09405

12. myristoyl-1-acylglycerol-3-phosphate O-acyltransferase, EC 2.3.1.51
   H+ + Myristoyl-CoA + 1-tetradecanoyl-sn-glycerol 3-phosphate -> CoA + 1,2-ditetradecanoyl-sn-glycerol 3-phosphate  (cytosol)
   Genes: AL072_RS04310

13. stearyl-ACP:[acyl-carrier-protein] transferase, EC 2.3.1.3
   CoA + H+ + Octodecanoyl-ACP <-> strcoa + ACP  (cytosol)
   Genes: AL072_RS22825 and AL072_RS11410

14. stearoyl-1-acylglycerol-3-phosphate O-acyltransferase, EC 2.3.1.51
   H+ + strcoa + 1-octadecanoyl-sn-glycerol 3-phosphate -> CoA + 1,2-dioctadecanoyl-sn-glycerol 3-phosphate  (cytosol)
   Genes: AL072_RS04310

15. 13-methyl-tetra-decanoyl-ACP:[acyl-carrier-protein] transferase, EC 2.3.1.0
   CoA + 2 H+ + 13-methyl-tetra-decanoyl-ACP <-> fa3coa + ACP  (cytosol)
   Genes: AL072_RS22825 and AL072_RS11410

16. isopentadecanoyl-glycerol-3-phosphate O-acyltransferase, EC 2.3.1.15
   Glycerol-3-phosphate + fa3coa -> CoA + 1-isopentadecanoyl-sn-glycerol 3-phosphate  (cytosol)
   Genes: AL072_RS12510 and AL072_RS09405

17. isopentadecanoyl-1-acylglycerol-3-phosphate O-acyltransferase, EC 2.3.1.51
   fa3coa + 1-isopentadecanoyl-sn-glycerol 3-phosphate -> CoA + H+ + 1,2-diisopentadecanoyl-sn-glycerol 3-phosphate  (cytosol)
   Genes: AL072_RS04310

18. isopentadecanoyl-phosphatidate cytidylyltransferase, EC 2.7.7.41
   CTP + 1,2-diisopentadecanoyl-sn-glycerol 3-phosphate <-> PPi + H+ + CDP-1,2-diisopentadecanoylglycerol  (cytosol)
   Genes: AL072_RS12690

19. isopentadecanoyl-CDPdiacylglycerol:sn-glycerol-3-phosphate 3-phosphatidyltransferase, EC 2.7.8.5
   Glycerol-3-phosphate + CDP-1,2-diisopentadecanoylglycerol <-> CMP + Diisopentadecanoylphosphatidylglycerophosphate  (cytosol)
   Genes: AL072_RS12415

20. isopentadecanoyl-CDPdiacylglycerol-serine O-phosphatidyltransferase, EC 2.7.8.8
   L-Serine + CDP-1,2-diisopentadecanoylglycerol -> CMP + 2 H+ + Diisopentadecanoylphosphatidylserine  (cytosol)
   Genes: AL072_RS08385

21. isopentadecanoyl-phosphatidylserine decarboxylase, EC 4.1.1.65
   2 H+ + Diisopentadecanoylphosphatidylserine <-> CO2 + Diisopentadecanoylphosphatidylethanolamine  (cytosol)
   Genes: AL072_RS08380

22. 2-methylbutanoyl-CoA:[acyl-carrier-protein] transferase, EC 2.3.1.0
   2-Methylbutyryl-CoA + ACP <-> CoA + H+ + 2-methylbutyryl-ACP  (cytosol)
   Genes: AL072_RS22825 and AL072_RS11410

23. 4-methyl-3-oxo-hexanoyl-ACP:malonyl-[acyl-carrier-protein] C-acyltransferase (decarboxylating), EC 2.3.1.0
   Malonyl-acyl-carrierprotein- + 2-methylbutyryl-ACP -> CO2 + ACP + 4-methyl-3-oxo-hexanoyl-ACP  (cytosol)
   Genes: AL072_RS32135 and AL072_RS09410 and AL072_RS04865 and AL072_RS11425 and AL072_RS19635

24. 2-methylpropionyl-CoA:[acyl-carrier-protein] transferase, EC 2.3.1.0
   Isobutyryl-CoA + ACP <-> CoA + H+ + isobutyryl-ACP  (cytosol)
   Genes: AL072_RS22825 and AL072_RS11410

25. 2-methylpropionyl-ACP:malonyl-[acyl-carrier-protein] C-acyltransferase (decarboxylating), EC 2.3.1.0
   Malonyl-acyl-carrierprotein- + isobutyryl-ACP -> CO2 + ACP + 4-methyl-3-oxo-pentanoyl-ACP  (cytosol)
   Genes: AL072_RS32135 and AL072_RS09410 and AL072_RS04865 and AL072_RS11425 and AL072_RS19635

26. 14-methyl-hexa-decanoyl-ACP:[acyl-carrier-protein] transferase, EC 2.3.1.0
   CoA + 2 H+ + 14-methyl-hexa-decanoyl-ACP <-> fa12coa + ACP  (cytosol)
   Genes: AL072_RS22825 and AL072_RS11410

27. anteisoheptadecanoyl-1-acylglycerol-3-phosphate O-acyltransferase, EC 2.3.1.51
   fa12coa + 1-anteisoheptadecanoyl-sn-glycerol 3-phosphate -> CoA + H+ + 1,2-dianteisoheptadecanoyl-sn-glycerol 3-phosphate  (cytosol)
   Genes: AL072_RS04310

28. anteisoheptadecanoyl-phosphatidate cytidylyltransferase, EC 2.7.7.41
   CTP + 1,2-dianteisoheptadecanoyl-sn-glycerol 3-phosphate <-> PPi + H+ + CDP-1,2-dianteisoheptadecanoylglycerol  (cytosol)
   Genes: AL072_RS12690

29. anteisoheptadecanoyl-CDPdiacylglycerol-serine O-phosphatidyltransferase, EC 2.7.8.8
   L-Serine + CDP-1,2-dianteisoheptadecanoylglycerol -> CMP + 2 H+ + Dianteisoheptadecanoylphosphatidylserine  (cytosol)
   Genes: AL072_RS08385

30. anteisoheptadecanoyl-phosphatidylserine decarboxylase, EC 4.1.1.65
   2 H+ + Dianteisoheptadecanoylphosphatidylserine <-> CO2 + Dianteisoheptadecanoylphosphatidylethanolamine  (cytosol)
   Genes: AL072_RS08380

31. GramNegativeBiomass auto biomass
   35.5403 H2O + 40.1102 ATP + 0.00309647 NAD + 0.00309647 NADP + 0.00309647 CoA + 0.00309647 FAD + 0.00309647 Pyridoxal phosphate + 0.00309647 S-Adenosyl-L-methionine + 0.219088 L-Glutamate + 0.00309647 Heme + 0.00309647 Mn2+ + 0.50987 Glycine + 0.00309647 Zn2+ + 0.427934 L-Alanine + 0.135407 GTP + 0.285438 L-Lysine + 0.200831 L-Aspartate + 0.00309647 GSH + 0.00309647 Sulfate + 0.246697 L-Arginine + 0.0841036 CTP + 0.219088 L-Glutamine + 0.179456 L-Serine + 0.00309647 TPP + 0.00309647 Cu2+ + 0.127801 L-Methionine + 0.0908319 UTP + 0.00309647 Ca2+ + 0.0472019 L-Tryptophan + 0.154519 L-Phenylalanine + 0.120677 L-Tyrosine + 0.0761465 L-Cysteine + 0.00309647 Tetrahydrofolate + 0.00309647 Cl- + 0.375389 L-Leucine + 0.0101872 dATP + 0.00309647 Putrescine + 0.0792636 L-Histidine + 0.184355 L-Proline + 0.200831 L-Asparagine + 0.00309647 Co2+ + 0.352233 L-Valine + 0.211073 L-Threonine + 0.00309647 Calomide + 0.00309647 10-Formyltetrahydrofolate + 0.00309647 K+ + 0.00309647 Riboflavin + 0.0218481 dGTP + 0.00309647 Mg + 0.00309647 Spermidine + 0.241799 L-Isoleucine + 0.00309647 5-Methyltetrahydrofolate + 0.0218481 dCTP + 0.0101872 TTP + 0.00309647 Siroheme + 0.0250106 Bactoprenyl diphosphate + 0.00309647 Fe2+ + 0.00309647 fe3 + 0.00309647 ACP + 0.00309647 2-Demethylmenaquinone 8 + 0.0250106 core oligosaccharide lipid A + 0.00309647 Menaquinone 8 + 0.010648 phosphatidylethanolamine dioctadecanoyl + 0.010648 Phosphatidylglycerol dioctadecanoyl + 0.00309647 Ubiquinone-8 + 0.0250106 Peptidoglycan polymer (n subunits) + 0.010648 Diisoheptadecanoylphosphatidylethanolamine + 0.010648 Dianteisoheptadecanoylphosphatidylethanolamine + 0.010648 Diisoheptadecanoylphosphatidylglycerol + 0.010648 Dianteisoheptadecanoylphosphatidylglycerol + 0.010648 Stearoylcardiolipin (B. subtilis) + 0.010648 Isoheptadecanoylcardiolipin (B. subtilis) + 0.010648 Anteisoheptadecanoylcardiolipin (B. subtilis) + Protein biosynthesis + DNA replication + RNA transcription -> 40 ADP + 39.9969 Phosphate + 0.484589 PPi + 40 H+ + 0.00309647 Dimethylbenzimidazole + 0.00309647 Cobinamide + Biomass + 0.00309647 apo-ACP + 0.0250106 Peptidoglycan polymer (n-1 subunits)  (cytosol)

32. Teichoic acid (glucose substituted) export, EC 3.6.3.40
   Prenol-45n teichoic acid-glucose substituted + Peptidoglycan polymer (n-1 subunits) <-> H+ + Undecaprenylphosphate + glycerol teichoic acid (n=45), linked, glucose substituted  (cytosol)
   Genes: AL072_RS32425

33. Teichoic acid (unsubstituted) export, EC 3.6.3.40
   Prenol-45n teichoic acid + Peptidoglycan polymer (n-1 subunits) <-> H+ + Undecaprenylphosphate + glycerol teichoic acid (n=45), linked, unsubstituted  (cytosol)
   Genes: AL072_RS32425

34. Teichoic acid (D-alanine substituted) export, EC 3.6.3.40
   Prenol-45n teichoic acid-alanine substituted + Peptidoglycan polymer (n-1 subunits) <-> H+ + Undecaprenylphosphate + glycerol teichoic acid (n=45), linked, D-ala substituted  (cytosol)
   Genes: AL072_RS32425

35. Peptidoglycan subunit synthesis
   Undecaprenyl-diphospho-N-acetylmuramoyl--N-acetylglucosamine-L-ala-D-glu-meso-2-6-diaminopimeloyl-D-ala-D-ala + Peptidoglycan polymer (n-1 subunits) <-> Bactoprenyl diphosphate + Peptidoglycan polymer (n subunits)  (cytosol)
   Genes: AL072_RS10065 and AL072_RS01720 and AL072_RS03970

36. anteisoheptadecanoyl-CDPdiacylglycerol:sn-glycerol-3-phosphate 3-phosphatidyltransferase, EC 2.7.8.5
   Glycerol-3-phosphate + CDP-1,2-dianteisoheptadecanoylglycerol <-> CMP + Dianteisoheptadecanoylphosphatidylglycerophosphate  (cytosol)
   Genes: AL072_RS12415

37. anteisoheptadecanoyl-Phosphatidylglycerophosphate phosphohydrolase, EC 3.1.3.27
   H2O + Dianteisoheptadecanoylphosphatidylglycerophosphate -> Phosphate + H+ + Dianteisoheptadecanoylphosphatidylglycerol  (cytosol)

38. anteisoheptadecanoyl-cardiolipin synthase
   2 Dianteisoheptadecanoylphosphatidylglycerol -> Glycerol + Anteisoheptadecanoylcardiolipin (B. subtilis)  (cytosol)

39. anteisoheptadecanoyl-glycerol-3-phosphate O-acyltransferase, EC 2.3.1.15
   Glycerol-3-phosphate + fa12coa -> CoA + 1-anteisoheptadecanoyl-sn-glycerol 3-phosphate  (cytosol)
   Genes: AL072_RS12510 and AL072_RS09405

40. 12-methyl-tetra-decanoyl-ACP:[acyl-carrier-protein] transferase, EC 2.3.1.0
   CoA + 2 H+ + 12-methyl-tetra-decanoyl-ACP <-> fa4coa + ACP  (cytosol)
   Genes: AL072_RS22825 and AL072_RS11410

41. anteisopentadecanoyl-glycerol-3-phosphate O-acyltransferase, EC 2.3.1.15
   Glycerol-3-phosphate + fa4coa -> CoA + 1-anteisopentadecanoyl-sn-glycerol 3-phosphate  (cytosol)
   Genes: AL072_RS12510 and AL072_RS09405

42. anteisopentadecanoyl-1-acylglycerol-3-phosphate O-acyltransferase, EC 2.3.1.51
   fa4coa + 1-anteisopentadecanoyl-sn-glycerol 3-phosphate -> CoA + H+ + 1,2-dianteisopentadecanoyl-sn-glycerol 3-phosphate  (cytosol)
   Genes: AL072_RS04310

43. anteisopentadecanoyl-phosphatidate cytidylyltransferase, EC 2.7.7.41
   CTP + 1,2-dianteisopentadecanoyl-sn-glycerol 3-phosphate <-> PPi + H+ + CDP-1,2-dianteisopentadecanoylglycerol  (cytosol)
   Genes: AL072_RS12690

44. anteisopentadecanoyl-CDPdiacylglycerol-serine O-phosphatidyltransferase, EC 2.7.8.8
   L-Serine + CDP-1,2-dianteisopentadecanoylglycerol -> CMP + 2 H+ + Dianteisopentadecanoylphosphatidylserine  (cytosol)
   Genes: AL072_RS08385

45. anteisopentadecanoyl-phosphatidylserine decarboxylase, EC 4.1.1.65
   2 H+ + Dianteisopentadecanoylphosphatidylserine <-> CO2 + Dianteisopentadecanoylphosphatidylethanolamine  (cytosol)
   Genes: AL072_RS08380

46. anteisopentadecanoyl-CDPdiacylglycerol:sn-glycerol-3-phosphate 3-phosphatidyltransferase, EC 2.7.8.5
   Glycerol-3-phosphate + CDP-1,2-dianteisopentadecanoylglycerol <-> CMP + Dianteisopentadecanoylphosphatidylglycerophosphate  (cytosol)
   Genes: AL072_RS12415

47. 12-methyl-tridecanoyl-ACP:[acyl-carrier-protein] transferase, EC 2.3.1.0
   CoA + 2 H+ + 12-methyl-tridecanoyl-ACP <-> fa1coa + ACP  (cytosol)
   Genes: AL072_RS22825 and AL072_RS11410

48. isotetradecanoyl-1-acylglycerol-3-phosphate O-acyltransferase, EC 2.3.1.51
   fa1coa + 1-isotetradecanoyl-sn-glycerol 3-phosphate -> CoA + H+ + 1,2-diisotetradecanoyl-sn-glycerol 3-phosphate  (cytosol)
   Genes: AL072_RS04310

49. isotetradecanoyl-phosphatidate cytidylyltransferase, EC 2.7.7.41
   CTP + 1,2-diisotetradecanoyl-sn-glycerol 3-phosphate <-> PPi + H+ + CDP-1,2-diisotetradecanoylglycerol  (cytosol)
   Genes: AL072_RS12690

50. isotetradecanoyl-CDPdiacylglycerol-serine O-phosphatidyltransferase, EC 2.7.8.8
   L-Serine + CDP-1,2-diisotetradecanoylglycerol -> CMP + 2 H+ + Diisotetradecanoylphosphatidylserine  (cytosol)
   Genes: AL072_RS08385

51. isotetradecanoyl-phosphatidylserine decarboxylase, EC 4.1.1.65
   2 H+ + Diisotetradecanoylphosphatidylserine <-> CO2 + Diisotetradecanoylphosphatidylethanolamine  (cytosol)
   Genes: AL072_RS08380

52. isotetradecanoyl-CDPdiacylglycerol:sn-glycerol-3-phosphate 3-phosphatidyltransferase, EC 2.7.8.5
   Glycerol-3-phosphate + CDP-1,2-diisotetradecanoylglycerol <-> CMP + Diisotetradecanoylphosphatidylglycerophosphate  (cytosol)
   Genes: AL072_RS12415

53. isotetradecanoyl-glycerol-3-phosphate O-acyltransferase, EC 2.3.1.15
   Glycerol-3-phosphate + fa1coa -> CoA + 1-isotetradecanoyl-sn-glycerol 3-phosphate  (cytosol)
   Genes: AL072_RS12510 and AL072_RS09405

54. 15-methyl-hexa-decanoyl-ACP:[acyl-carrier-protein] transferase, EC 2.3.1.0
   CoA + 2 H+ + 15-methyl-hexa-decanoyl-ACP <-> fa11coa + ACP  (cytosol)
   Genes: AL072_RS22825 and AL072_RS11410

55. isoheptadecanoyl-glycerol-3-phosphate O-acyltransferase, EC 2.3.1.15
   Glycerol-3-phosphate + fa11coa -> CoA + 1-isoheptadecanoyl-sn-glycerol 3-phosphate  (cytosol)
   Genes: AL072_RS12510 and AL072_RS09405

56. isoheptadecanoyl-1-acylglycerol-3-phosphate O-acyltransferase, EC 2.3.1.51
   fa11coa + 1-isoheptadecanoyl-sn-glycerol 3-phosphate -> CoA + H+ + 1,2-diisoheptadecanoyl-sn-glycerol 3-phosphate  (cytosol)
   Genes: AL072_RS04310

57. isoheptadecanoyl-phosphatidate cytidylyltransferase, EC 2.7.7.41
   CTP + 1,2-diisoheptadecanoyl-sn-glycerol 3-phosphate <-> PPi + H+ + CDP-1,2-diisoheptadecanoylglycerol  (cytosol)
   Genes: AL072_RS12690

58. isoheptadecanoyl-CDPdiacylglycerol-serine O-phosphatidyltransferase, EC 2.7.8.8
   L-Serine + CDP-1,2-diisoheptadecanoylglycerol -> CMP + 2 H+ + Diisoheptadecanoylphosphatidylserine  (cytosol)
   Genes: AL072_RS08385

59. isoheptadecanoyl-phosphatidylserine decarboxylase, EC 4.1.1.65
   2 H+ + Diisoheptadecanoylphosphatidylserine <-> CO2 + Diisoheptadecanoylphosphatidylethanolamine  (cytosol)
   Genes: AL072_RS08380

60. isoheptadecanoyl-CDPdiacylglycerol:sn-glycerol-3-phosphate 3-phosphatidyltransferase, EC 2.7.8.5
   Glycerol-3-phosphate + CDP-1,2-diisoheptadecanoylglycerol <-> CMP + Diisoheptadecanoylphosphatidylglycerophosphate  (cytosol)
   Genes: AL072_RS12415

61. isoheptadecanoyl-Phosphatidylglycerophosphate phosphohydrolase, EC 3.1.3.27
   H2O + Diisoheptadecanoylphosphatidylglycerophosphate -> Phosphate + H+ + Diisoheptadecanoylphosphatidylglycerol  (cytosol)

62. isoheptadecanoyl-cardiolipin synthase
   2 Diisoheptadecanoylphosphatidylglycerol -> Glycerol + Isoheptadecanoylcardiolipin (B. subtilis)  (cytosol)

63. 3-methylbutanoyl-CoA:[acyl-carrier-protein] transferase, EC 2.3.1.0
   Isovaleryl-CoA + ACP <-> CoA + H+ + isovaleryl-ACP  (cytosol)
   Genes: AL072_RS22825 and AL072_RS11410

64. 3-methylbutanoyl-ACP:malonyl-[acyl-carrier-protein] C-acyltransferase (decarboxylating), EC 2.3.1.0
   Malonyl-acyl-carrierprotein- + isovaleryl-ACP -> CO2 + ACP + 5-methyl-3-oxo-hexanoyl-ACP  (cytosol)
   Genes: AL072_RS32135 and AL072_RS09410 and AL072_RS04865 and AL072_RS11425 and AL072_RS19635

65. 5-methyl-3-oxo-hexanoyl-ACP:NADP+ oxidoreductase, EC 1.1.1.0
   NADPH + H+ + 5-methyl-3-oxo-hexanoyl-ACP <-> NADP + 5-methyl-3-hydroxy-hexanoyl-ACP  (cytosol)
   Genes: AL072_RS27460 and AL072_RS26030 and AL072_RS30320 and AL072_RS25975 and AL072_RS18905 and AL072_RS19630 and AL072_RS11415 and AL072_RS26665 and AL072_RS22100 and AL072_RS27640 and AL072_RS13180 and AL072_RS28085 and AL072_RS15115 and AL072_RS16340 and AL072_RS16260 and AL072_RS15800 and AL072_RS18910 and AL072_RS11450 and AL072_RS21675

66. 5-methyl-3-hydroxy-hexanoyl-ACP hydro-lyase, EC 4.2.1.0
   5-methyl-3-hydroxy-hexanoyl-ACP -> H2O + 5-methyl-trans-hex-2-enoyl-ACP  (cytosol)

67. 5-methyl-trans-hex-2-enoyl-ACP:NADP+ oxidoreductase (A-specific), EC 1.3.1.0
   NADPH + H+ + 5-methyl-trans-hex-2-enoyl-ACP -> NADP + 5-methyl-hexanoyl-ACP  (cytosol)
   Genes: AL072_RS03200

68. 5-methyl-hexanoyl-ACP:malonyl-[acyl-carrier-protein] C-acyltransferase (decarboxylating), EC 2.3.1.0
   Malonyl-acyl-carrierprotein- + 5-methyl-hexanoyl-ACP -> CO2 + ACP + 7-methyl-3-oxo-octanoyl-ACP  (cytosol)
   Genes: AL072_RS32135 and AL072_RS09410 and AL072_RS04865 and AL072_RS11425 and AL072_RS19635

69. 7-methyl-3-oxo-octanoyl-ACP:NADP+ oxidoreductase, EC 1.1.1.0
   NADPH + H+ + 7-methyl-3-oxo-octanoyl-ACP <-> NADP + 7-methyl-3-hydroxy-octanoyl-ACP  (cytosol)
   Genes: AL072_RS27460 and AL072_RS18905 and AL072_RS25975 and AL072_RS26030 and AL072_RS30320 and AL072_RS11415 and AL072_RS19630 and AL072_RS22100 and AL072_RS26665 and AL072_RS28085 and AL072_RS13180 and AL072_RS27640 and AL072_RS15115 and AL072_RS16260 and AL072_RS16340 and AL072_RS15800 and AL072_RS18910 and AL072_RS11450 and AL072_RS21675

70. 7-methyl-3-hydroxy-octanoyl-ACP hydro-lyase, EC 4.2.1.0
   7-methyl-3-hydroxy-octanoyl-ACP -> H2O + 7-methyl-trans-oct-2-enoyl-ACP  (cytosol)

71. 7-methyl-trans-oct-2-enoyl-ACP:NAD+ oxidoreductase (A-specific), EC 1.3.1.0
   NADH + H+ + 7-methyl-trans-oct-2-enoyl-ACP -> NAD + 7-methyl-octanoyl-ACP  (cytosol)
   Genes: AL072_RS09225 and AL072_RS08025

72. 7-methyl-octanoyl-ACP:malonyl-[acyl-carrier-protein] C-acyltransferase (decarboxylating), EC 2.3.1.0
   Malonyl-acyl-carrierprotein- + 7-methyl-octanoyl-ACP -> CO2 + ACP + 9-methyl-3-oxo-decanoyl-ACP  (cytosol)
   Genes: AL072_RS32135 and AL072_RS09410 and AL072_RS04865 and AL072_RS11425 and AL072_RS19635

73. 9-methyl-3-oxo-decanoyl-ACP:NADP+ oxidoreductase, EC 1.1.1.0
   NADPH + H+ + 9-methyl-3-oxo-decanoyl-ACP <-> NADP + 9-methyl-3-hydroxy-decanoyl-ACP  (cytosol)
   Genes: AL072_RS27460 and AL072_RS18905 and AL072_RS25975 and AL072_RS26030 and AL072_RS30320 and AL072_RS11415 and AL072_RS19630 and AL072_RS22100 and AL072_RS26665 and AL072_RS28085 and AL072_RS27640 and AL072_RS13180 and AL072_RS15115 and AL072_RS16260 and AL072_RS16340 and AL072_RS15800 and AL072_RS18910 and AL072_RS11450 and AL072_RS21675

74. 9-methyl-3-hydroxy-decanoyl-ACP hydro-lyase, EC 4.2.1.0
   9-methyl-3-hydroxy-decanoyl-ACP -> H2O + 9-methyl-trans-dec-2-enoyl-ACP  (cytosol)

75. 9-methyl-trans-dec-2-enoyl-ACP:NAD+ oxidoreductase (A-specific), EC 1.3.1.0
   NADH + H+ + 9-methyl-trans-dec-2-enoyl-ACP -> NAD + 9-methyl-decanoyl-ACP  (cytosol)
   Genes: AL072_RS09225 and AL072_RS08025

76. 9-methyl-decanoyl-ACP:malonyl-[acyl-carrier-protein] C-acyltransferase (decarboxylating), EC 2.3.1.0
   Malonyl-acyl-carrierprotein- + 9-methyl-decanoyl-ACP -> CO2 + ACP + 11-methyl-3-oxo-dodecanoyl-ACP  (cytosol)
   Genes: AL072_RS32135 and AL072_RS09410 and AL072_RS04865 and AL072_RS11425 and AL072_RS19635

77. 11-methyl-3-oxo-dodecanoyl-ACP:NADP+ oxidoreductase, EC 1.1.1.0
   NADPH + H+ + 11-methyl-3-oxo-dodecanoyl-ACP <-> NADP + 11-methyl-3-hydroxy-dodecanoyl-ACP  (cytosol)
   Genes: AL072_RS26030 and AL072_RS30320 and AL072_RS18905 and AL072_RS27460 and AL072_RS25975 and AL072_RS19630 and AL072_RS11415 and AL072_RS26665 and AL072_RS22100 and AL072_RS28085 and AL072_RS13180 and AL072_RS27640 and AL072_RS15115 and AL072_RS16340 and AL072_RS16260 and AL072_RS15800 and AL072_RS18910 and AL072_RS11450 and AL072_RS21675

78. 11-methyl-3-hydroxy-dodecanoyl-ACP hydro-lyase, EC 4.2.1.0
   11-methyl-3-hydroxy-dodecanoyl-ACP -> H2O + 11-methyl-trans-dodec-2-enoyl-ACP  (cytosol)

79. 11-methyl-trans-dodec-2-enoyl-ACP:NAD+ oxidoreductase (A-specific), EC 1.3.1.0
   NADH + H+ + 11-methyl-trans-dodec-2-enoyl-ACP -> NAD + 11-methyl-dodecanoyl-ACP  (cytosol)
   Genes: AL072_RS09225 and AL072_RS08025

80. 11-methyl-dodecanoyl-ACP:malonyl-[acyl-carrier-protein] C-acyltransferase (decarboxylating), EC 2.3.1.0
   Malonyl-acyl-carrierprotein- + 11-methyl-dodecanoyl-ACP -> CO2 + ACP + 13-methyl-3-oxo-tetra-decanoyl-ACP  (cytosol)
   Genes: AL072_RS32135 and AL072_RS09410 and AL072_RS04865 and AL072_RS11425 and AL072_RS19635

81. 13-methyl-3-oxo-tetra-decanoyl-ACP:NADP+ oxidoreductase, EC 1.1.1.0
   NADPH + H+ + 13-methyl-3-oxo-tetra-decanoyl-ACP <-> NADP + 13-methyl-3-hydroxy-tetra-decanoyl-ACP  (cytosol)
   Genes: AL072_RS27460 and AL072_RS18905 and AL072_RS25975 and AL072_RS30320 and AL072_RS26030 and AL072_RS11415 and AL072_RS19630 and AL072_RS22100 and AL072_RS26665 and AL072_RS28085 and AL072_RS27640 and AL072_RS13180 and AL072_RS15115 and AL072_RS16340 and AL072_RS16260 and AL072_RS15800 and AL072_RS18910 and AL072_RS11450 and AL072_RS21675

82. 13-methyl-3-hydroxy-tetra-decanoyl-ACP hydro-lyase, EC 4.2.1.0
   13-methyl-3-hydroxy-tetra-decanoyl-ACP -> H2O + 13-methyl-trans-tetra-dec-2-enoyl-ACP  (cytosol)

83. 13-methyl-trans-tetra-dec-2-enoyl-ACP:NAD+ oxidoreductase (A-specific), EC 1.3.1.0
   NADH + H+ + 13-methyl-trans-tetra-dec-2-enoyl-ACP -> NAD + 13-methyl-tetra-decanoyl-ACP  (cytosol)
   Genes: AL072_RS09225 and AL072_RS08025

84. 13-methyl-tetra-decanoyl-ACP:malonyl-[acyl-carrier-protein] C-acyltransferase (decarboxylating), EC 2.3.1.0
   Malonyl-acyl-carrierprotein- + 13-methyl-tetra-decanoyl-ACP -> CO2 + ACP + 15-methyl-3-oxo-hexa-decanoyl-ACP  (cytosol)
   Genes: AL072_RS32135 and AL072_RS09410 and AL072_RS04865 and AL072_RS11425 and AL072_RS19635

85. 15-methyl-3-oxo-hexa-decanoyl-ACP:NADP+ oxidoreductase, EC 1.1.1.0
   NADPH + H+ + 15-methyl-3-oxo-hexa-decanoyl-ACP <-> NADP + 15-methyl-3-hydroxy-hexa-decanoyl-ACP  (cytosol)
   Genes: AL072_RS27460 and AL072_RS18905 and AL072_RS25975 and AL072_RS30320 and AL072_RS26030 and AL072_RS11415 and AL072_RS19630 and AL072_RS22100 and AL072_RS26665 and AL072_RS28085 and AL072_RS27640 and AL072_RS13180 and AL072_RS15115 and AL072_RS16260 and AL072_RS16340 and AL072_RS15800 and AL072_RS18910 and AL072_RS11450 and AL072_RS21675

86. 15-methyl-3-hydroxy-hexa-decanoyl-ACP hydro-lyase, EC 4.2.1.0
   15-methyl-3-hydroxy-hexa-decanoyl-ACP -> H2O + 15-methyl-trans-hexa-dec-2-enoyl-ACP  (cytosol)

87. 15-methyl-trans-hexa-dec-2-enoyl-ACP:NADP+ oxidoreductase (A-specific), EC 1.3.1.0
   NADPH + H+ + 15-methyl-trans-hexa-dec-2-enoyl-ACP -> NADP + 15-methyl-hexa-decanoyl-ACP  (cytosol)
   Genes: AL072_RS03200

88. 15-methyl-trans-hexa-dec-2-enoyl-ACP:NAD+ oxidoreductase (A-specific), EC 1.3.1.0
   NADH + H+ + 15-methyl-trans-hexa-dec-2-enoyl-ACP -> NAD + 15-methyl-hexa-decanoyl-ACP  (cytosol)
   Genes: AL072_RS09225 and AL072_RS08025

89. 13-methyl-trans-tetra-dec-2-enoyl-ACP:NADP+ oxidoreductase (A-specific), EC 1.3.1.0
   NADPH + H+ + 13-methyl-trans-tetra-dec-2-enoyl-ACP -> NADP + 13-methyl-tetra-decanoyl-ACP  (cytosol)
   Genes: AL072_RS03200

90. 11-methyl-trans-dodec-2-enoyl-ACP:NADP+ oxidoreductase (A-specific), EC 1.3.1.0
   NADPH + H+ + 11-methyl-trans-dodec-2-enoyl-ACP -> NADP + 11-methyl-dodecanoyl-ACP  (cytosol)
   Genes: AL072_RS03200

91. 9-methyl-trans-dec-2-enoyl-ACP:NADP+ oxidoreductase (A-specific), EC 1.3.1.0
   NADPH + H+ + 9-methyl-trans-dec-2-enoyl-ACP -> NADP + 9-methyl-decanoyl-ACP  (cytosol)
   Genes: AL072_RS03200

92. 7-methyl-trans-oct-2-enoyl-ACP:NADP+ oxidoreductase (A-specific), EC 1.3.1.0
   NADPH + H+ + 7-methyl-trans-oct-2-enoyl-ACP -> NADP + 7-methyl-octanoyl-ACP  (cytosol)
   Genes: AL072_RS03200

93. 5-methyl-trans-hex-2-enoyl-ACP:NAD+ oxidoreductase (A-specific), EC 1.3.1.0
   NADH + H+ + 5-methyl-trans-hex-2-enoyl-ACP -> NAD + 5-methyl-hexanoyl-ACP  (cytosol)
   Genes: AL072_RS09225 and AL072_RS08025

94. 4-methyl-3-oxo-pentanoyl-ACP:NADP+ oxidoreductase, EC 1.1.1.0
   NADPH + H+ + 4-methyl-3-oxo-pentanoyl-ACP <-> NADP + 4-methyl-3-hydroxy-pentanoyl-ACP  (cytosol)
   Genes: AL072_RS27460 and AL072_RS18905 and AL072_RS25975 and AL072_RS26030 and AL072_RS30320 and AL072_RS11415 and AL072_RS19630 and AL072_RS22100 and AL072_RS26665 and AL072_RS28085 and AL072_RS27640 and AL072_RS13180 and AL072_RS15115 and AL072_RS16340 and AL072_RS16260 and AL072_RS15800 and AL072_RS18910 and AL072_RS11450 and AL072_RS21675

95. 4-methyl-3-oxo-hexanoyl-ACP:NADP+ oxidoreductase, EC 1.1.1.0
   NADPH + H+ + 4-methyl-3-oxo-hexanoyl-ACP <-> NADP + 4-methyl-3-hydroxy-hexanoyl-ACP  (cytosol)
   Genes: AL072_RS26030 and AL072_RS30320 and AL072_RS18905 and AL072_RS27460 and AL072_RS25975 and AL072_RS19630 and AL072_RS11415 and AL072_RS26665 and AL072_RS22100 and AL072_RS28085 and AL072_RS27640 and AL072_RS13180 and AL072_RS15115 and AL072_RS16340 and AL072_RS16260 and AL072_RS15800 and AL072_RS18910 and AL072_RS11450 and AL072_RS21675

96. 4-methyl-3-hydroxy-hexanoyl-ACP hydro-lyase, EC 4.2.1.0
   4-methyl-3-hydroxy-hexanoyl-ACP -> H2O + 4-methyl-trans-hex-2-enoyl-ACP  (cytosol)

97. 4-methyl-trans-hex-2-enoyl-ACP:NADP+ oxidoreductase (A-specific), EC 1.3.1.0
   NADPH + H+ + 4-methyl-trans-hex-2-enoyl-ACP -> NADP + 4-methyl-hexanoyl-ACP  (cytosol)
   Genes: AL072_RS03200

98. 4-methyl-hexanoyl-ACP:malonyl-[acyl-carrier-protein] C-acyltransferase (decarboxylating), EC 2.3.1.0
   Malonyl-acyl-carrierprotein- + 4-methyl-hexanoyl-ACP -> CO2 + ACP + 6-methyl-3-oxo-octanoyl-ACP  (cytosol)
   Genes: AL072_RS32135 and AL072_RS09410 and AL072_RS04865 and AL072_RS11425 and AL072_RS19635

99. 6-methyl-3-oxo-octanoyl-ACP:NADP+ oxidoreductase, EC 1.1.1.0
   NADPH + H+ + 6-methyl-3-oxo-octanoyl-ACP <-> NADP + 6-methyl-3-hydroxy-octanoyl-ACP  (cytosol)
   Genes: AL072_RS26030 and AL072_RS30320 and AL072_RS25975 and AL072_RS27460 and AL072_RS18905 and AL072_RS19630 and AL072_RS11415 and AL072_RS26665 and AL072_RS22100 and AL072_RS27640 and AL072_RS13180 and AL072_RS28085 and AL072_RS15115 and AL072_RS16340 and AL072_RS16260 and AL072_RS15800 and AL072_RS18910 and AL072_RS11450 and AL072_RS21675

100. 6-methyl-3-hydroxy-octanoyl-ACP hydro-lyase, EC 4.2.1.0
   6-methyl-3-hydroxy-octanoyl-ACP -> H2O + 6-methyl-trans-oct-2-enoyl-ACP  (cytosol)

101. 6-methyl-trans-oct-2-enoyl-ACP:NAD+ oxidoreductase (A-specific), EC 1.3.1.0
   NADH + H+ + 6-methyl-trans-oct-2-enoyl-ACP -> NAD + 6-methyl-octanoyl-ACP  (cytosol)
   Genes: AL072_RS09225 and AL072_RS08025

102. 6-methyl-octanoyl-ACP:malonyl-[acyl-carrier-protein] C-acyltransferase (decarboxylating), EC 2.3.1.0
   Malonyl-acyl-carrierprotein- + 6-methyl-octanoyl-ACP -> CO2 + ACP + 8-methyl-3-oxo-decanoyl-ACP  (cytosol)
   Genes: AL072_RS32135 and AL072_RS09410 and AL072_RS04865 and AL072_RS11425 and AL072_RS19635

103. 8-methyl-3-oxo-decanoyl-ACP:NADP+ oxidoreductase, EC 1.1.1.0
   NADPH + H+ + 8-methyl-3-oxo-decanoyl-ACP <-> NADP + 8-methyl-3-hydroxy-decanoyl-ACP  (cytosol)
   Genes: AL072_RS26030 and AL072_RS30320 and AL072_RS18905 and AL072_RS27460 and AL072_RS25975 and AL072_RS19630 and AL072_RS11415 and AL072_RS26665 and AL072_RS22100 and AL072_RS28085 and AL072_RS27640 and AL072_RS13180 and AL072_RS15115 and AL072_RS16260 and AL072_RS16340 and AL072_RS15800 and AL072_RS18910 and AL072_RS11450 and AL072_RS21675

104. 8-methyl-3-hydroxy-decanoyl-ACP hydro-lyase, EC 4.2.1.0
   8-methyl-3-hydroxy-decanoyl-ACP -> H2O + 8-methyl-trans-dec-2-enoyl-ACP  (cytosol)

105. 8-methyl-trans-dec-2-enoyl-ACP:NAD+ oxidoreductase (A-specific), EC 1.3.1.0
   NADH + H+ + 8-methyl-trans-dec-2-enoyl-ACP -> NAD + 8-methyl-decanoyl-ACP  (cytosol)
   Genes: AL072_RS09225 and AL072_RS08025

106. 8-methyl-decanoyl-ACP:malonyl-[acyl-carrier-protein] C-acyltransferase (decarboxylating), EC 2.3.1.0
   Malonyl-acyl-carrierprotein- + 8-methyl-decanoyl-ACP -> CO2 + ACP + 10-methyl-3-oxo-dodecanoyl-ACP  (cytosol)
   Genes: AL072_RS32135 and AL072_RS09410 and AL072_RS04865 and AL072_RS11425 and AL072_RS19635

107. 10-methyl-3-oxo-dodecanoyl-ACP:NADP+ oxidoreductase, EC 1.1.1.0
   NADPH + H+ + 10-methyl-3-oxo-dodecanoyl-ACP <-> NADP + 10-methyl-3-hydroxy-dodecanoyl-ACP  (cytosol)
   Genes: AL072_RS27460 and AL072_RS18905 and AL072_RS25975 and AL072_RS26030 and AL072_RS30320 and AL072_RS19630 and AL072_RS11415 and AL072_RS22100 and AL072_RS26665 and AL072_RS28085 and AL072_RS27640 and AL072_RS13180 and AL072_RS15115 and AL072_RS16340 and AL072_RS16260 and AL072_RS15800 and AL072_RS18910 and AL072_RS11450 and AL072_RS21675

108. 10-methyl-3-hydroxy-dodecanoyl-ACP hydro-lyase, EC 4.2.1.0
   10-methyl-3-hydroxy-dodecanoyl-ACP -> H2O + 10-methyl-trans-dodec-2-enoyl-ACP  (cytosol)

109. 10-methyl-trans-dodec-2-enoyl-ACP:NADP+ oxidoreductase (A-specific), EC 1.3.1.0
   NADPH + H+ + 10-methyl-trans-dodec-2-enoyl-ACP -> NADP + 10-methyl-dodecanoyl-ACP  (cytosol)
   Genes: AL072_RS03200

110. 10-methyl-dodecanoyl-ACP:malonyl-[acyl-carrier-protein] C-acyltransferase (decarboxylating), EC 2.3.1.0
   Malonyl-acyl-carrierprotein- + 10-methyl-dodecanoyl-ACP -> CO2 + ACP + 12-methyl-3-oxo-tetra-decanoyl-ACP  (cytosol)
   Genes: AL072_RS32135 and AL072_RS09410 and AL072_RS04865 and AL072_RS11425 and AL072_RS19635

111. 12-methyl-3-oxo-tetra-decanoyl-ACP:NADP+ oxidoreductase, EC 1.1.1.0
   NADPH + H+ + 12-methyl-3-oxo-tetra-decanoyl-ACP <-> NADP + 12-methyl-3-hydroxy-tetra-decanoyl-ACP  (cytosol)
   Genes: AL072_RS27460 and AL072_RS26030 and AL072_RS25975 and AL072_RS30320 and AL072_RS18905 and AL072_RS19630 and AL072_RS11415 and AL072_RS26665 and AL072_RS22100 and AL072_RS28085 and AL072_RS27640 and AL072_RS13180 and AL072_RS15115 and AL072_RS16340 and AL072_RS16260 and AL072_RS15800 and AL072_RS18910 and AL072_RS11450 and AL072_RS21675

112. 12-methyl-3-hydroxy-tetra-decanoyl-ACP hydro-lyase, EC 4.2.1.0
   12-methyl-3-hydroxy-tetra-decanoyl-ACP -> H2O + 12-methyl-trans-tetra-dec-2-enoyl-ACP  (cytosol)

113. 12-methyl-trans-tetra-dec-2-enoyl-ACP:NAD+ oxidoreductase (A-specific), EC 1.3.1.0
   NADH + H+ + 12-methyl-trans-tetra-dec-2-enoyl-ACP -> NAD + 12-methyl-tetra-decanoyl-ACP  (cytosol)
   Genes: AL072_RS09225 and AL072_RS08025

114. 12-methyl-tetra-decanoyl-ACP:malonyl-[acyl-carrier-protein] C-acyltransferase (decarboxylating), EC 2.3.1.0
   Malonyl-acyl-carrierprotein- + 12-methyl-tetra-decanoyl-ACP -> CO2 + ACP + 14-methyl-3-oxo-hexa-decanoyl-ACP  (cytosol)
   Genes: AL072_RS32135 and AL072_RS09410 and AL072_RS04865 and AL072_RS11425 and AL072_RS19635

115. 14-methyl-3-oxo-hexa-decanoyl-ACP:NADP+ oxidoreductase, EC 1.1.1.0
   NADPH + H+ + 14-methyl-3-oxo-hexa-decanoyl-ACP <-> NADP + 14-methyl-3-hydroxy-hexa-decanoyl-ACP  (cytosol)
   Genes: AL072_RS27460 and AL072_RS18905 and AL072_RS25975 and AL072_RS30320 and AL072_RS26030 and AL072_RS11415 and AL072_RS19630 and AL072_RS22100 and AL072_RS26665 and AL072_RS28085 and AL072_RS27640 and AL072_RS13180 and AL072_RS15115 and AL072_RS16260 and AL072_RS16340 and AL072_RS15800 and AL072_RS18910 and AL072_RS11450 and AL072_RS21675

116. 14-methyl-3-hydroxy-hexa-decanoyl-ACP hydro-lyase, EC 4.2.1.0
   14-methyl-3-hydroxy-hexa-decanoyl-ACP -> H2O + 14-methyl-trans-hexa-dec-2-enoyl-ACP  (cytosol)

117. 14-methyl-trans-hexa-dec-2-enoyl-ACP:NADP+ oxidoreductase (A-specific), EC 1.3.1.0
   NADPH + H+ + 14-methyl-trans-hexa-dec-2-enoyl-ACP -> NADP + 14-methyl-hexa-decanoyl-ACP  (cytosol)
   Genes: AL072_RS03200

118. 14-methyl-trans-hexa-dec-2-enoyl-ACP:NAD+ oxidoreductase (A-specific), EC 1.3.1.0
   NADH + H+ + 14-methyl-trans-hexa-dec-2-enoyl-ACP -> NAD + 14-methyl-hexa-decanoyl-ACP  (cytosol)
   Genes: AL072_RS09225 and AL072_RS08025